filtered-Reactions.tbl (DriesClose/Validation-PaRMMoSaHN): L-isoleucine degradation II
Organism: an organism or community that the file does not name
20 reactions and 6 genes.

1. Ethanol:NAD+ oxidoreductase, EC 1.1.1.1
   NAD + Ethanol <=> H+ + NADH + Acetaldehyde  (cytosol)
   Genes: KDHFCO_12640

2. Glycerol:NAD+ oxidoreductase, EC 1.1.1.1
   NAD + Glycerol <=> H+ + NADH + D-Glyceraldehyde  (cytosol)
   Genes: KDHFCO_01455 or KDHFCO_01865 or KDHFCO_06540 or KDHFCO_10675 or KDHFCO_12640

3. L-Leucine:2-oxoglutarate aminotransferase, EC 2.6.1.42
   2-Oxoglutarate + L-Leucine <=> L-Glutamate + 4MOP  (cytosol)
   Genes: KDHFCO_06155

4. L-Valine:2-oxoglutarate aminotransferase, EC 2.6.1.42
   2-Oxoglutarate + L-Valine <=> L-Glutamate + 3-Methyl-2-oxobutanoate  (cytosol)
   Genes: KDHFCO_06155

5. L-Isoleucine:2-oxoglutarate aminotransferase, EC 2.6.1.42
   2-Oxoglutarate + L-Isoleucine <=> L-Glutamate + 3MOP  (cytosol)
   Genes: KDHFCO_06155

6. Retinol:NAD+ oxidoreductase, EC 1.1.1.1
   NAD + Retinol <=> H+ + NADH + Retinal  (cytosol)
   Genes: KDHFCO_12640

7. Propane-1,3-diol:NAD+ 1-oxidoreductase, EC 1.1.1.1
   H+ + NADH + Propanal <=> NAD + Optal  (cytosol)
   Genes: KDHFCO_12640

8. Phenylethylalcohol:NAD+ oxidoreductase, EC 1.1.1.1
   NAD + 2-phenylethanol <=> H+ + NADH + alpha-Tolualdehyde  (cytosol)
   Genes: KDHFCO_12640

9. 4-Hydroxyphenylethanol:NAD+ oxidoreductase, EC 1.1.1.1
   NAD + Tyrosol <=> H+ + NADH + 4-Hydroxyphenylacetaldehyde  (cytosol)
   Genes: KDHFCO_12640

10. rxn03282, EC 1.1.1.1
   NAD + 5beta-Cholestane-3alpha,7alpha,26-triol <=> H+ + NADH + 3alpha,7alpha-Dihydroxy-5beta-cholestan-26-al  (cytosol)
   Genes: KDHFCO_12640

11. 3,4-Dihydroxyphenylethyleneglycol:NAD+ oxidoreductase, EC 1.1.1.1
   NAD + 3,4-Dihydroxyphenylethyleneglycol <=> H+ + NADH + 3,4-Dihydroxymandelaldehyde  (cytosol)
   Genes: KDHFCO_12640

12. 3-Methylbutanol:NAD(P) oxidoreductase, EC 1.1.1.1
   NAD + Isoamyl alcohol <=> H+ + NADH + 3-Methylbutanal  (cytosol)
   Genes: KDHFCO_12640

13. 1-hydroxymethylnaphthalene:NAD+ oxidoreductase, EC 1.1.1.1
   NAD + 1-Naphthalenemethanol <=> H+ + NADH + 1-Naphthaldehyde  (cytosol)
   Genes: KDHFCO_12640

14. (2-naphthyl)methanol:NAD+ oxidoreductase, EC 1.1.1.1
   NAD + (2-Naphthyl)methanol <=> H+ + NADH + 2-Naphthaldehyde  (cytosol)
   Genes: KDHFCO_12640

15. Trichloroethanol:NAD+ oxidoreductase, EC 1.1.1.1
   H+ + NADH + Chloral hydrate => H2O + NAD + Trichloroethanol  (cytosol)
   Genes: KDHFCO_12640

16. alcophosphamide:NAD+ oxidoreductase, EC 1.1.1.1
   H+ + NADH + Aldophosphamide <=> NAD + Alcophosphamide  (cytosol)
   Genes: KDHFCO_12640

17. 2-phenyl-1,3-propanediol monocarbamate:NAD+ oxidoreductase, EC 1.1.1.1
   NAD + 2-Phenyl-1,3-propanediol monocarbamate <=> H+ + NADH + 3-Carbamoyl-2-phenylpropionaldehyde  (cytosol)
   Genes: KDHFCO_12640

18. 4-hydroxy-5-phenyltetrahydro-1,3-oxazin-2-one:NAD+ oxidoreductase, EC 1.1.1.1
   NAD + 4-Hydroxy-5-phenyltetrahydro-1,3-oxazin-2-one <=> H+ + NADH + 5-Phenyl-1,3-oxazinane-2,4-dione  (cytosol)
   Genes: KDHFCO_12640

19. trans-3-Chloro-2-propene-1-ol:NAD+ oxidoreductase, EC 1.1.1.1
   NAD + trans-3-Chloro-2-propene-1-ol <=> H+ + NADH + 3-Chloroallyl aldehyde  (cytosol)
   Genes: KDHFCO_12640

20. cis-3-Chloro-2-propene-1-ol:NAD+ oxidoreductase, EC 1.1.1.1
   NAD + cis-3-Chloro-2-propene-1-ol <=> H+ + NADH + cis-3-Chloroallyl aldehyde  (cytosol)
   Genes: KDHFCO_12640